One subsystem of AGORA2 Campylobacter coli 7 1, a genome-scale metabolic model of Campylobacter coli 7 1, version 2.01: 5 reactions and 4 genes.

- ATP + H+ + Propionate => Propinol adenylate + Diphosphate in the cytosol. Propanoate:CoA ligase (AMP-forming) irreversible, encoded by CCO4_RS02190 or CCO4_RS05905 or WP_002779507.1.
- Propinol adenylate + CoA <=> AMP + H+ + Propanoyl-CoA in the cytosol. Propinol Adenylate:Coa Ligase (AMP-Forming) Ec:6.2.1.17 Ec:6.2.1.1, encoded by CCO4_RS02190 or CCO4_RS05905 or WP_002779507.1.
- ATP + D-glycerate => 3-Phospho-D-glycerate + ADP + H+ in the cytosol. ATP:(R)-Glycerate 3-Phosphotransferase Ec:2.7.1.31, no gene assigned.
- Isocitrate + NADP+ <=> oxalatosuccinate(3-) + H+ + NADPH in the cytosol. Isocitrate:NADP+ Oxidoreductase (Decarboxylating) Ec:1.1.1.42, encoded by CCO4_RS05410.
- oxalatosuccinate(3-) + H+ => 2-Oxoglutarate + CO2 in the cytosol. Oxalosuccinate:NADP+ Oxidoreductase (Decarboxylating) Ec:1.1.1.42, encoded by CCO4_RS05410.

Subsystem: Unassigned